iJO1366 (zakandrewking/escher): Alternate Carbon Metabolism
Organism: an organism or community that the file does not name
194 reactions.
The model file names no subsystems; reactions are grouped by the subsystem or pathway that their identifiers have in BiGG, VMH, KEGG or MetaCyc, so a group may be only a fragment of its pathway.

- O2 + H+ + NADH + 3-hydroxycinnamic acid -> H2O + 2,3-dihydroxicinnamic acid + NAD+ in the cytosol. 3-hydroxycinnamate hydroxylase (EC 1.14.13.127), no gene assigned.
- O2 + 2,3-dihydroxicinnamic acid -> 2-hydroxy-6-ketononatrienedioate + H+ in the cytosol. 2,3-dihydroxycinnamate 1,2-dioxygenase (EC 1.13.11.16), no gene assigned.
- 2-hydroxy-6-ketononatrienedioate + H2O -> Fumarate + H+ + 2-Oxopent-4-enoate in the cytosol. 2-hydroxy-6-ketononotrienedioate hydrolase (EC 3.7.1.14), no gene assigned.
- H2O + 2-Oxopent-4-enoate -> 4-Hydroxy-2-oxopentanoate in the cytosol. 2-oxopent-4-enoate hydratase (EC 4.2.1.80), no gene assigned.
- 4-Hydroxy-2-oxopentanoate -> Acetaldehyde + Pyruvate in the cytosol. 4-hydroxy-2-oxopentanoate aldolase (EC 4.1.2, 4.1.2.n4, 4.1.3.39), no gene assigned.
- H2O + Acetaldehyde + NAD+ -> 2 H+ + Acetate + NADH in the cytosol. Aldehyde dehydrogenase (acetaldehyde, NAD) (EC 1.2.1.3, 1.2.1.5), no gene assigned.
- H2O + NADP+ + Acetaldehyde -> NADPH + 2 H+ + Acetate in the cytosol. Aldehyde dehydrogenase (acetaldehyde, NADP) (EC 1.2.1.-, 1.2.1.4, 1.2.1.5), no gene assigned.
- 2-Dehydro-3-deoxy-D-galactonate 6-phosphate <-> Pyruvate + Glyceraldehyde 3-phosphate in the cytosol. 2-dehydro-3-deoxy-6-phosphogalactonate aldolase (EC 4.1.2.21, 4.1.2.55), no gene assigned.
- D-Tagatose 1,6-biphosphate <-> Dihydroxyacetone phosphate + Glyceraldehyde 3-phosphate in the cytosol. Tagatose-bisphosphate aldolase (EC 4.1.2.40), no gene assigned.
- L-Fuculose 1-phosphate <-> Dihydroxyacetone phosphate + L-Lactaldehyde in the cytosol. L-fuculose 1-phosphate aldolase (EC 4.1.2.17), no gene assigned.
- Glycerol 3-phosphate + NADP+ <-> Dihydroxyacetone phosphate + NADPH + H+ in the cytosol. Glycerol-3-phosphate dehydrogenase (NADP) (EC 1.1.1.94), no gene assigned.
- L-Rhamnulose 1-phosphate <-> Dihydroxyacetone phosphate + L-Lactaldehyde in the cytosol. Rhamnulose-1-phosphate aldolase (EC 4.1.2.19), no gene assigned.
- H2O + L-Lactaldehyde + NAD+ -> L-Lactate + 2 H+ + NADH in the cytosol. Lactaldehyde dehydrogenase (EC 1.2.1.22), no gene assigned.
- NADH + L-Lactaldehyde + H+ <-> (S)-Propane-1,2-diol + NAD+ in the cytosol. Lacaldehyde reductase (S-propane-1,2-diol forming) (EC 1.1.1.77), no gene assigned.
- Methylisocitrate <-> Pyruvate + Succinate in the cytosol. Methylisocitrate lyase (EC 4.1.3.30), no gene assigned.
- Succinate + Propanoyl-CoA -> Succinyl-CoA + Propionate (n-C3:0) in the cytosol. Propanoyl-CoA: succinate CoA-transferase (EC 2.8.3.1), no gene assigned.
- ATP + Propionate (n-C3:0) + CoA -> Propanoyl-CoA + ADP + Phosphate in the cytosol. Acetate-CoA ligase (ADP-forming) (EC 6.2.1.13), no gene assigned.
- H2O + Propanoyl-CoA + Oxaloacetate -> 2-Methylcitrate + CoA + H+ in the cytosol. 2-methylcitrate synthase (EC 2.3.3.5), no gene assigned.
- 2-Methylcitrate -> H2O + Cis-2-Methylaconitate in the cytosol. 2-methylcitrate dehydratase (EC 4.2.1.79), no gene assigned.
- H2O + Cis-2-Methylaconitate <-> Methylisocitrate in the cytosol. 2-methylisocitrate dehydratase (EC 4.2.1.99), no gene assigned.
- Phosphate + Propanoyl-CoA -> CoA + Propanoyl phosphate in the cytosol. Phosphate acetyltransferase (EC 2.3.1.222, 2.3.1.8), no gene assigned.
- ADP + Propanoyl phosphate <-> Propionate (n-C3:0) + ATP in the cytosol. Propionate kinase (EC 2.7.2.15), no gene assigned.
- Succinyl-CoA -> (S)-Methylmalonyl-CoA in the cytosol. Methylmalonyl-CoA mutase, no gene assigned.
- (S)-Methylmalonyl-CoA + H+ -> CO2 + Propanoyl-CoA in the cytosol. Methylmalonyl-CoA decarboxylase (EC 4.1.1.41, 4.1.1.9), no gene assigned.
- O2 + 3-(3-hydroxy-phenyl)propionate + H+ + NADH -> H2O + NAD+ + 3-(2,3-Dihydroxyphenyl)propanoate in the cytosol. 3-(3-hydroxy-phenyl)propionate hydroxylase (EC 1.14.13.127), no gene assigned.
- 3-(2,3-Dihydroxyphenyl)propanoate + O2 -> 2-Hydroxy-6-oxonona-2,4-diene-1,9-dioate + H+ in the cytosol. 2,3-dihydroxypheylpropionate 1,2-dioxygenase (EC 1.13.11.16), no gene assigned.
- 2-Hydroxy-6-oxonona-2,4-diene-1,9-dioate + H2O -> Succinate + H+ + 2-Oxopent-4-enoate in the cytosol. 2-hydroxy-6-ketonona-2,4-dienedioic acid hydrolase (EC 3.7.1.14), no gene assigned.
- D-Ribulose 5-phosphate <-> D-Arabinose 5-phosphate in the cytosol. Arabinose-5-phosphate isomerase (EC 5.3.1.13), no gene assigned.
- 1,4-alpha-D-glucan -> Maltohexaose in the cytosol. Alpha-amylase, no gene assigned.
- Maltohexaose + Maltose -> D-Glucose + Maltoheptaose in the cytosol. Amylomaltase (maltohexaose) (EC 2.4.1.25), no gene assigned.
- D-Glucose + Acetyl-CoA <-> 6-Acetyl-D-glucose + CoA in the cytosol. D-glucose O-acetyltransferase (EC 2.3.1.79), no gene assigned.
- D-Glucose <-> D-Fructose in the cytosol. Xylose isomerase (EC 5.3.1.5), no gene assigned.
- ATP + D-Fructose -> H+ + ADP + D-Fructose 6-phosphate in the cytosol. Hexokinase (D-fructose:ATP) (EC 2.7.1.1, 2.7.1.4), no gene assigned.
- Allulose 6-phosphate <-> D-Fructose 6-phosphate in the cytosol. Allulose 6-phosphate epimerase (EC 5.1.3, 5.1.3.-), no gene assigned.
- H2O + D-Fructose 6-phosphate -> Phosphate + D-Fructose in the cytosol. D-fructose 6-phosphate phosphatase, no gene assigned.
- D-Mannitol 1-phosphate + NAD+ <-> H+ + NADH + D-Fructose 6-phosphate in the cytosol. Mannitol-1-phosphate 5-dehydrogenase (EC 1.1.1.17), no gene assigned.
- D-Mannose 6-phosphate <-> D-Fructose 6-phosphate in the cytosol. Mannose-6-phosphate isomerase (EC 5.3.1.8), no gene assigned.
- D-Sorbitol 6-phosphate + NAD+ <-> H+ + NADH + D-Fructose 6-phosphate in the cytosol. Sorbitol-6-phosphate dehydrogenase (EC 1.1.1.140), no gene assigned.
- Maltoheptaose + H2O -> D-Glucose + Maltohexaose in the cytosol. Maltodextrin glucosidase (maltoheptaose) (EC 3.2.1.20), no gene assigned.
- H2O + Maltohexaose -> Maltopentaose + D-Glucose in the cytosol. Maltodextrin glucosidase (maltohexaose) (EC 3.2.1.20), no gene assigned.
- Maltopentaose + Maltose -> D-Glucose + Maltohexaose in the cytosol. Amylomaltase (maltopentaose) (EC 2.4.1.25), no gene assigned.
- Phosphate + Maltohexaose <-> Maltopentaose + D-Glucose 1-phosphate in the cytosol. Maltodextrin phosphorylase (maltohexaose) (EC 2.4.1.1), no gene assigned.
- Maltopentaose + Phosphate <-> D-Glucose 1-phosphate + Maltotetraose in the cytosol. Maltodextrin phosphorylase (maltopentaose) (EC 2.4.1.1), no gene assigned.
- Maltoheptaose + Phosphate <-> Maltohexaose + D-Glucose 1-phosphate in the cytosol. Maltodextrin phosphorylase (maltoheptaose) (EC 2.4.1.1), no gene assigned.
- D-Glucose 1-phosphate <-> D-Glucose 6-phosphate in the cytosol. Phosphoglucomutase (EC 5.4.2.2, 5.4.2.5, 5.4.2.8), no gene assigned.
- H2O + Fructoselysine Phosphate <-> D-Glucose 6-phosphate + L-Lysine in the cytosol. Fructoselysine phosphate deglycase, no gene assigned.
- UDPglucose + D-Glucose 6-phosphate -> Alpha,alpha'-Trehalose 6-phosphate + UDP + H+ in the cytosol. Alpha,alpha-trehalose-phosphate synthase (UDP-forming) (EC 2.4.1.15), no gene assigned.
- Alpha,alpha'-Trehalose 6-phosphate + H2O -> D-Glucose + D-Glucose 6-phosphate in the cytosol. Trehalose-6-phosphate hydrolase (EC 3.2.1.122, 3.2.1.93), no gene assigned.
- Alpha,alpha'-Trehalose 6-phosphate + H2O -> Trehalose + Phosphate in the cytosol. Trehalose-phosphatase (EC 3.1.3.12), no gene assigned.
- Trehalose + H2O -> 2 D-Glucose in the cytosol. Alpha,alpha-trehalase (EC 3.2.1.28), no gene assigned.
- UDPglucose + Alpha-D-Galactose 1-phosphate <-> UDPgalactose + D-Glucose 1-phosphate in the cytosol. UDPglucose--hexose-1-phosphate uridylyltransferase (EC 2.7.7.12), no gene assigned.
- UDPglucose <-> UDPgalactose in the cytosol. UDPglucose 4-epimerase (EC 5.1.3.2), no gene assigned.
- Maltose + Maltotetraose -> Maltopentaose + D-Glucose in the cytosol. Amylomaltase (maltotetraose) (EC 2.4.1.25), no gene assigned.
- Maltopentaose + H2O -> D-Glucose + Maltotetraose in the cytosol. Maltodextrin glucosidase (maltopentaose) (EC 3.2.1.20, 3.2.1.74), no gene assigned.
- H2O + Maltotetraose -> D-Glucose + Maltotriose in the cytosol. Maltodextrin glucosidase (maltotetraose), no gene assigned.
- Maltose + Maltotriose -> D-Glucose + Maltotetraose in the cytosol. Amylomaltase (maltotriose) (EC 2.4.1.25), no gene assigned.
- H2O + Maltotriose -> D-Glucose + Maltose in the cytosol. Maltodextrin glucosidase (maltotriose) (EC 3.2.1.20), no gene assigned.
- Maltose + Acetyl-CoA <-> CoA + Acetyl-maltose in the cytosol. Maltose O-acetyltransferase (EC 2.3.1.79), no gene assigned.
- 1,4-alpha-D-glucan -> Maltohexaose in the periplasm. Alpha-amylase (periplasm), no gene assigned.
- H2O + Arbutin 6-phosphate -> D-Glucose 6-phosphate + Hydroquinone in the cytosol. Arbutin 6-phosphate glucohydrolase (EC 3.2.1.86), no gene assigned.
- H2O + N-acetylmuramate 6-phosphate -> D-Lactate + N-Acetyl-D-glucosamine 6-phosphate in the cytosol. N-acetylmuramate 6-phosphate hydrolase (EC 4.2.1.126), no gene assigned.
- N-Acetyl-D-glucosamine 6-phosphate + H2O -> D-Glucosamine 6-phosphate + Acetate in the cytosol. N-acetylglucosamine-6-phosphate deacetylase (EC 3.5.1.25), no gene assigned.
- H2O + D-Glucosamine 6-phosphate -> Ammonium + D-Fructose 6-phosphate in the cytosol. Glucosamine-6-phosphate deaminase (EC 3.5.99.6), no gene assigned.
- N-Acetyl-D-mannosamine 6-phosphate <-> N-Acetyl-D-glucosamine 6-phosphate in the cytosol. N-acetylmannosamine 6-phosphate epimerase (EC 5.1.3.9), no gene assigned.
- N-Acetylneuraminate -> Pyruvate + N-Acetyl-D-mannosamine in the cytosol. N-Acetylneuraminate lyase (EC 4.1.3.3), no gene assigned.
- N-Acetyl-D-mannosamine + ATP -> N-Acetyl-D-mannosamine 6-phosphate + H+ + ADP in the cytosol. N-acetyl-D-mannosamine kinase (EC 2.7.1.60), no gene assigned.
- H2O + Adenosine -> Adenine + D-Ribose in the cytosol. Adenosine hydrolase (EC 3.2.2.1, 3.2.2.7, 3.2.2.8), no gene assigned.
- ATP + D-Ribose -> Alpha-D-Ribose 5-phosphate + H+ + ADP in the cytosol. Ribokinase (EC 2.7.1.15), no gene assigned.
- Alpha-D-Ribose 1-phosphate <-> Alpha-D-Ribose 5-phosphate in the cytosol. Phosphopentomutase (EC 5.4.2, 5.4.2.2, 5.4.2.7), no gene assigned.
- H2O + Alpha-D-Ribose 5-phosphate -> Phosphate + D-Ribose in the cytosol. Ribose 5-phosphate phosphatase, no gene assigned.
- NADH + D-Glyceraldehyde + H+ <-> Glycerol + NAD+ in the cytosol. Alcohol dehydrogenase (glycerol) (EC 1.1.1.21, 1.1.1.72), no gene assigned.
- Glycerol + NAD+ -> NADH + Dihydroxyacetone + H+ in the cytosol. Glycerol dehydrogenase (EC 1.1.1.6), no gene assigned.
- Phosphoenolpyruvate + Dihydroxyacetone -> Pyruvate + Dihydroxyacetone phosphate in the cytosol. Dihydroxyacetone phosphotransferase (EC 2.7.1.121), no gene assigned.
- Glycerol + ATP -> H+ + Glycerol 3-phosphate + ADP in the cytosol. Glycerol kinase (EC 2.7.1.30), no gene assigned.
- Glycerol 3-phosphate + H2O -> Phosphate + Glycerol in the cytosol. Glycerol-3-phosphatase (EC 3.1.3.2, 3.1.3.21), no gene assigned.
- H2O + NAD+ + Phenylacetaldehyde <-> Phenylacetic acid + 2 H+ + NADH in the cytosol. Aldehyde dehydrogenase (phenylacetaldehyde, NAD) (EC 1.2.1.39, 1.2.1.5), no gene assigned.
- ATP + Phenylacetic acid + CoA -> Diphosphate + Phenylacetyl-CoA + AMP in the cytosol. Phenylacetate-CoA ligase (EC 6.2.1.30), no gene assigned.
- O2 + NADPH + Phenylacetyl-CoA + H+ -> H2O + NADP+ + Ring 1,2-epoxyphenylacetyl-CoA in the cytosol. Ring 1,2-phenylacetyl-CoA epoxidase (NADPH), no gene assigned.
- Ring 1,2-epoxyphenylacetyl-CoA <-> 2-oxepin-2(3H)-ylideneacetyl-CoA in the cytosol. Ring 1,2-epoxyphenylacetyl-CoA isomerase (oxepin-CoA forming), no gene assigned.
- 2 H2O + NADP+ + 2-oxepin-2(3H)-ylideneacetyl-CoA -> NADPH + 3-oxo-5,6-dehydrosuberyl-CoA + 2 H+ in the cytosol. Oxepin-CoA hydrolase/ 3-oxo-5,6-dehydrosuberyl-CoA semialdehyde dehydrogenase (NADP+), no gene assigned.
- 3-oxo-5,6-dehydrosuberyl-CoA + CoA -> 2,3-dehydroadipyl-CoA + Acetyl-CoA in the cytosol. 3-oxo-5,6-dehydrosuberyl-CoA thiolase (EC 2.3.1.223), no gene assigned.
- H2O + 2,3-dehydroadipyl-CoA <-> (3S)-3-Hydroxyadipyl-CoA in the cytosol. 2,3-dehydroadipyl-CoA hydratase (EC 4.2.1.17), no gene assigned.
- (3S)-3-Hydroxyadipyl-CoA + NAD+ <-> NADH + H+ + 3-Oxoadipyl-CoA in the cytosol. 3-hydroxyadipyl-CoA dehydrogenase (NAD+) (EC 1.1.1.157, 1.1.1.35), no gene assigned.
- Acetoacetate + Acetyl-CoA -> Acetoacetyl-CoA + Acetate in the cytosol. Acetyl-CoA:acetoacetyl-CoA transferase (EC 2.8.3.8, 2.8.3.9), no gene assigned.
- Acetyl-CoA + Butyrate (n-C4:0) -> Butanoyl-CoA + Acetate in the cytosol. Acetyl-CoA:butyrate-CoA transferase (EC 2.8.3.8), no gene assigned.
- Hexanoate (n-C6:0) + Acetyl-CoA -> Acetate + Hexanoyl-CoA (n-C6:0CoA) in the cytosol. Acetyl-CoA:hexanoate-CoA transferase (EC 2.8.3.8), no gene assigned.
- H2O + NADP+ + Propanal -> NADPH + Propionate (n-C3:0) + 2 H+ in the cytosol. Aldehyde dehydrogenase (propanal, NADP), no gene assigned.
- H2O + Butanal + NAD+ -> Butyrate (n-C4:0) + 2 H+ + NADH in the cytosol. Aldehyde dehydrogenase (butanal, NAD), no gene assigned.
- D-Allose + ATP -> D-Allose 6-phosphate + H+ + ADP in the cytosol. Allose kinase (EC 2.7.1.55), no gene assigned.
- D-Allose 6-phosphate <-> Allulose 6-phosphate in the cytosol. Allose 6-phosphate isomerase (EC 5.3.1.6), no gene assigned.
- Allantoate + 2 H2O + 2 H+ -> (-)-Ureidoglycolate + CO2 + 2 Ammonium in the cytosol. Allantoate amidohydrolase (EC 3.5.3.9), no gene assigned.
- (-)-Ureidoglycolate + NAD+ -> NADH + Oxalureate + H+ in the cytosol. Ureidoglycolate dehydrogenase (EC 1.1.1.154, 1.1.1.350), no gene assigned.
- D-Altronate -> H2O + 2-Dehydro-3-deoxy-D-gluconate in the cytosol. Altronate hydrolase (EC 4.2.1.7), no gene assigned.
- 2-Dehydro-3-deoxy-D-gluconate + ATP -> 2-Dehydro-3-deoxy-D-gluconate 6-phosphate + ADP + H+ in the cytosol. 2-dehydro-3-deoxygluconokinase (EC 2.7.1.178, 2.7.1.45), no gene assigned.
- L-Arabinose <-> L-Ribulose in the cytosol. L-arabinose isomerase (EC 5.3.1.4, 5.3.1.5), no gene assigned.
- L-Ribulose + ATP -> H+ + ADP + L-Ribulose 5-phosphate in the cytosol. L-ribulokinase (L-ribulose) (EC 2.7.1.16), no gene assigned.
- L-Ribulose 5-phosphate <-> D-Xylulose 5-phosphate in the cytosol. L-ribulose-phosphate 4-epimerase (EC 5.1.3.4), no gene assigned.
- L-ascorbate-6-phosphate + H2O -> 3-keto-L-gulonate-6-phosphate + H+ in the cytosol. L-ascorbate 6-phosphate lactonase (EC 3.1.1, 3.1.1.-), no gene assigned.
- 3-keto-L-gulonate-6-phosphate + H+ -> L-Xylulose 5-phosphate + CO2 in the cytosol. 3-keto-L-gulonate 6-phosphate decarboxylase (EC 4.1.1.85), no gene assigned.
- L-Xylulose 5-phosphate -> L-Ribulose 5-phosphate in the cytosol. L-xylulose 5-phosphate 3-epimerase (EC 5.-.-.-, 5.1.3.22), no gene assigned.
- O2 + Trans-Cinnamate + H+ + NADH -> Cis-3-(3-carboxyethenyl)-3,5-cyclohexadiene-1,2-diol + NAD+ in the cytosol. Cinnamate dioxygenase (EC 1.14.12.19), no gene assigned.
- NAD+ + Cis-3-(3-carboxyethenyl)-3,5-cyclohexadiene-1,2-diol -> 2,3-dihydroxicinnamic acid + NADH + H+ in the cytosol. 2,3-dihydroxycinnamate dehydrogenase (EC 1.3.1.87), no gene assigned.
- Cytidine + H2O -> Cytosine + D-Ribose in the cytosol. Cytidine hydrolase (EC 3.2.2.3, 3.2.2.8), no gene assigned.
- H2O + 2,3-diaminopropionate -> Pyruvate + 2 Ammonium in the cytosol. 2,3-diaminopropionate amonnia lyase (EC 4.3.1.15), no gene assigned.
- H2O + Diacetylchitobiose-6-phosphate -> N-Acetyl-D-glucosamine + N-Acetyl-D-glucosamine 6-phosphate in the cytosol. Diacetylchitobiose-6-phosphate hydrolase, no gene assigned.
- 6,7-Dihydropteridine + NADPH + 3 H+ -> 5,6,7,8-tetrahydropteridine + NADP+ in the cytosol. Dihydropteridine reductase (EC 1.5.1.34), no gene assigned. Closed in the default model.
- 6,7-Dihydropteridine + NADH + 3 H+ -> 5,6,7,8-tetrahydropteridine + NAD+ in the cytosol. Dihydropteridine reductase (NADH) (EC 1.5.1.34), no gene assigned. Closed in the default model.
- 2,5-diketo-D-gluconate + NADPH + H+ -> NADP+ + 2-Dehydro-L-gulonate in the cytosol. 2,5-diketo-D-gluconate reductase, no gene assigned.
- NADH + H+ + 2-Dehydro-L-gulonate -> D-Gluconate + NAD+ in the cytosol. 2-Dehydro-L-gulonate reductase to gluconate (NADH), no gene assigned.
- 5-Dehydro-D-gluconate + NADPH + H+ <-> D-Gluconate + NADP+ in the cytosol. 5-dehydro-D-gluconate reductase (EC 1.1.1, 1.1.1.69), no gene assigned.
- D-Gluconate + ATP -> 6-Phospho-D-gluconate + H+ + ADP in the cytosol. Gluconokinase (EC 2.7.1.12), no gene assigned.
- NADPH + H+ + 2-Dehydro-L-gulonate -> D-Gluconate + NADP+ in the cytosol. 2-Dehydro-L-gulonate reductase to gluconate (NADPH), no gene assigned.
- NADH + H+ + 2-Dehydro-L-gulonate -> L-Idonate + NAD+ in the cytosol. 2-dehydro-L-gulonate reductase (NADH), no gene assigned.
- 5-Dehydro-D-gluconate + NADH + H+ <-> L-Idonate + NAD+ in the cytosol. L-idonate 5-dehydrogenase (EC 1.1.1.264, 1.1.1.366), no gene assigned.
- NADPH + H+ + 2-Dehydro-L-gulonate -> L-Idonate + NADP+ in the cytosol. 2-dehydro-L-gulonate reductase (NADPH), no gene assigned.
- 2,5-diketo-D-gluconate + NADH + H+ -> 5-Dehydro-D-gluconate + NAD+ in the cytosol. 2,5-diketo-D-gluconate reductase (NADH), no gene assigned.
- 5-Dehydro-D-gluconate + H+ + NADPH -> L-Idonate + NADP+ in the cytosol. L-indonate 5-dehydrogenase (NADP) (EC 1.1.1.264), no gene assigned.
- 2,5-diketo-D-gluconate + NADPH + H+ -> 5-Dehydro-D-gluconate + NADP+ in the cytosol. 2,5-diketo-D-gluconate reductase (NADPH) (EC 1.1.1, 1.1.1.215), no gene assigned.
- NADH + 2,3-Dioxo-L-gulonate + H+ -> 3-Dehydro-L-gulonate + NAD+ in the cytosol. 2,3 dioxo-L-gulonate reductase (EC 1.1.1.130), no gene assigned.
- 3-Dehydro-L-gulonate + ATP -> 3-keto-L-gulonate-6-phosphate + H+ + ADP in the cytosol. 3-keto-L-gulonate kinase (EC 2.7.1.53), no gene assigned.
- D-tartrate -> H2O + Oxaloacetate in the cytosol. D(-)-tartrate dehydratase (EC 4.2.1.81), no gene assigned.
- L-Fucose <-> L-fuculose in the cytosol. L-fucose isomerase (EC 5.3.1.3), no gene assigned.
- ATP + L-fuculose -> L-Fuculose 1-phosphate + ADP + H+ in the cytosol. L-fuculokinase (EC 2.7.1.51), no gene assigned.
- Sucrose 6-phosphate + H2O -> D-Glucose 6-phosphate + D-Fructose in the cytosol. Beta-fructofuranosidase (EC 3.2.1.26), no gene assigned.
- D-Fructose 1-phosphate + ATP -> D-Fructose 1,6-bisphosphate + ADP + H+ in the cytosol. Fructose-1-phosphate kinase (EC 2.7.1.56), no gene assigned.
- Psicoselysine <-> Fructoselysine in the cytosol. Fructoselysine 3-epimerase, no gene assigned.
- Fructoselysine + ATP -> Fructoselysine Phosphate + H+ + ADP in the cytosol. Fructoselysine Kinase, no gene assigned.
- H2O + Glycerol 2-phosphate -> Phosphate + Glycerol in the cytosol. Glycerol-2-phosphate phosphatase (EC 3.1.3.19), no gene assigned.
- H2O + Glycerol 2-phosphate -> Phosphate + Glycerol in the periplasm. Glycerol 2-phosphate phosphatase (periplasmic) (EC 3.1.3.19), no gene assigned.
- D-Galactarate -> H2O + 5-Dehydro-4-deoxy-D-glucarate in the cytosol. Galactarate dehydratase (EC 4.2.1.42), no gene assigned.
- 5-Dehydro-4-deoxy-D-glucarate -> Pyruvate + 2-Hydroxy-3-oxopropanoate in the cytosol. 5-dehydro-4-deoxyglucarate aldolase (EC 4.1.2.20), no gene assigned.
- Hydroxypyruvate <-> 2-Hydroxy-3-oxopropanoate in the cytosol. Hydroxypyruvate isomerase (EC 5.3.1.22), no gene assigned.
- NADH + 2-Hydroxy-3-oxopropanoate + H+ <-> (R)-Glycerate + NAD+ in the cytosol. Tartronate semialdehyde reductase (EC 1.1.1, 1.1.1.60), no gene assigned.
- L-Galactonate + NAD+ -> NADH + D-Tagaturonate + H+ in the cytosol. L-galactonate oxidoreductase (EC 1.1.1.), no gene assigned.
- D-Galacturonate <-> D-Tagaturonate in the cytosol. Glucuronate isomerase (D-galacturonate) (EC 5.3.1.12), no gene assigned.
- D-Altronate + NAD+ <-> D-Tagaturonate + NADH + H+ in the cytosol. Tagaturonate reductase (EC 1.1.1.58), no gene assigned.
- D-Galactonate -> H2O + 2-Dehydro-3-deoxy-D-galactonate in the cytosol. Galactonate dehydratase (EC 4.2.1.140, 4.2.1.6), no gene assigned.
- ATP + 2-Dehydro-3-deoxy-D-galactonate -> 2-Dehydro-3-deoxy-D-galactonate 6-phosphate + ADP + H+ in the cytosol. 2-dehydro-3-deoxygalactonokinase (EC 2.7.1.178, 2.7.1.58), no gene assigned.
- gal__bD -> D-Galactose in the periplasm. Aldose-1-epimerase (EC 5.1.3.3), no gene assigned.
- H2O + Melibiose -> D-Glucose + D-Galactose in the cytosol. A-galactosidase (melibiose) (EC 3.2.1.22), no gene assigned.
- D-Galactose + ATP <-> H+ + ADP + Alpha-D-Galactose 1-phosphate in the cytosol. Galactokinase (EC 2.7.1.6), no gene assigned.
- D-Glucarate -> H2O + 5-Dehydro-4-deoxy-D-glucarate in the cytosol. Glucarate dehydratase (EC 4.2.1.40), no gene assigned.
- NAD+ + Galactitol 1-phosphate <-> NADH + D-Tagatose 6-phosphate + H+ in the cytosol. Galactitol-1-phosphate dehydrogenase (EC 1.1.1.251, 1.1.1.), no gene assigned.
- ATP + D-Tagatose 6-phosphate -> ADP + D-Tagatose 1,6-biphosphate + H+ in the cytosol. Phosphofructokinase (EC 2.7.1.11, 2.7.1.144, 2.7.1.56), no gene assigned.
- D-Glucuronate <-> D-Fructuronate in the cytosol. Glucuronate isomerase (D-glucuronate) (EC 5.3.1.12), no gene assigned.
- D-Mannonate + NAD+ <-> H+ + NADH + D-Fructuronate in the cytosol. Mannonate oxidoreductase (EC 1.1.1.57), no gene assigned.
- Hydroxypyruvate + NADH + H+ -> (R)-Glycerate + NAD+ in the cytosol. Hydroxypyruvate reductase (NADH) (EC 1.1.1.26, 1.1.1.29, 1.1.1.81), no gene assigned.
- Hydroxypyruvate + NADPH + H+ -> NADP+ + (R)-Glycerate in the cytosol. Hydroxypyruvate reductase (NADPH) (EC 1.1.1, 1.1.1.79, 1.1.1.81), no gene assigned.
- Lactose + H2O -> D-Glucose + D-Galactose in the cytosol. B-galactosidase (EC 3.2.1.108, 3.2.1.23), no gene assigned.
- H2O + Lactose -> D-Galactose + D-Glucose in the periplasm. B-galactosidase (EC 3.2.1.108, 3.2.1.23), no gene assigned.
- L-Lyxose -> L-Xylulose in the cytosol. Lyxose isomerase (EC 5.3.1.-), no gene assigned.
- L-Xylulose + ATP -> L-Xylulose 5-phosphate + H+ + ADP in the cytosol. L-xylulokinase (EC 2.7.1.53), no gene assigned.
- D-Malate + NAD+ -> Pyruvate + CO2 + NADH in the cytosol. Malate decarboxylating oxidoreductase (decarboxylating) (EC 1.1.1.83), no gene assigned.
- 2(alpha-D-Mannosyl-6-phosphate)-D-glycerate + H2O -> D-Mannose 6-phosphate + (R)-Glycerate in the cytosol. 2-O-alpha-mannosyl-6-phosphate-D-glycerate hydrolase (EC 3.2.1.170), no gene assigned.
- H2O + D-Mannose 6-phosphate -> Phosphate + D-Mannose in the cytosol. Mannose 6-phosphate phosphatase, no gene assigned.
- ATP + D-Mannose -> D-Mannose 6-phosphate + H+ + ADP in the cytosol. Hexokinase (D-mannose:ATP) (EC 2.7.1.1, 2.7.1.7), no gene assigned.
- D-Mannose 1-phosphate <-> D-Mannose 6-phosphate in the cytosol. Phosphomannomutase (EC 5.4.2.8), no gene assigned.
- D-Mannonate -> H2O + 2-Dehydro-3-deoxy-D-gluconate in the cytosol. D-mannonate hydrolyase (EC 4.2.1.8), no gene assigned.
- 2-Oxobutanoate + CoA -> Formate + Propanoyl-CoA in the cytosol. 2-Oxobutanoate formate lyase (EC 2.3.1, 2.3.1.54), no gene assigned.
- Oxalate + Formyl-CoA(4-) <-> Oxalyl-CoA + Formate in the cytosol. Formyl-CoA Transferase (EC 2.8.3.16), no gene assigned.
- Oxalyl-CoA + H+ -> CO2 + Formyl-CoA(4-) in the cytosol. Oxalyl-CoA decarboxylase (EC 4.1.1.8), no gene assigned.
- H2O + 2-Phosphoglycolate -> Glycolate + Phosphate in the cytosol. Phosphoglycolate phosphatase (EC 3.1.3.18), no gene assigned.
- Glycolate + Ubiquinone-8 -> Ubiquinol-8 + Glyoxylate in the cytosol. Glycolate oxidase, no gene assigned.
- Menaquinone 8 + Glycolate -> Glyoxylate + Menaquinol 8 in the cytosol. Glycolate oxidase, no gene assigned.
- Glycolate + 2-Demethylmenaquinone 8 -> Glyoxylate + 2-Demethylmenaquinol 8 in the cytosol. Glycolate oxidase, no gene assigned.
- 6 H2O + Myo-Inositol hexakisphosphate -> 6 Phosphate + Myo-Inositol in the periplasm. Phytase (periplasm), no gene assigned.
- 2-Deoxy-D-ribose 1-phosphate <-> 2-Deoxy-D-ribose 5-phosphate in the cytosol. Phosphopentomutase 2 (deoxyribose) (EC 5.4.2.7), no gene assigned.
- 2-Deoxy-D-ribose 5-phosphate -> Acetaldehyde + Glyceraldehyde 3-phosphate in the cytosol. Deoxyribose-phosphate aldolase (EC 4.1.2.4), no gene assigned.
- O2 + Phenylpropanoate + H+ + NADH -> NAD+ + Cis-3-(3-carboxyethyl)-3,5-cyclohexadiene-1,2-diol in the cytosol. Phenylpropanoate Dioxygenase (EC 1.14.12.19), no gene assigned.
- Cis-3-(3-carboxyethyl)-3,5-cyclohexadiene-1,2-diol + NAD+ -> 3-(2,3-Dihydroxyphenyl)propanoate + NADH + H+ in the cytosol. 2,3-dihydroxyphenylpropionate dehydrogenase (EC 1.3.1.87), no gene assigned.
- Alpha-D-Ribose 1-phosphate + ATP -> D-Ribose 1,5-bisphosphate + H+ + ADP in the cytosol. Ribose 1-phosphokinase, no gene assigned.
- D-Ribose 1,5-bisphosphate + ATP -> 5-Phospho-alpha-D-ribose 1-diphosphate + ADP in the cytosol. Ribose-1,5-bisphosphokinase (EC 2.7.4.23), no gene assigned.
- Alpha-D-Ribose 5-phosphate + H2O -> Phosphate + D-Ribose in the periplasm. Ribose 5-phosphate phosphatase, no gene assigned.
- L-Rhamnose <-> L-Rhamnulose in the cytosol. L-rhamnose isomerase (EC 5.3.1.14), no gene assigned.
- ATP + L-Rhamnulose -> ADP + L-Rhamnulose 1-phosphate + H+ in the cytosol. Rhamnulokinase (EC 2.7.1.5), no gene assigned.
- L-tartrate -> H2O + Oxaloacetate in the cytosol. L(+)-tartrate dehydratase (EC 4.2.1.32), no gene assigned.
- 2-Oxoglutarate + O2 + Taurine -> Sulfite + Succinate + H+ + CO2 + Aminoacetaldehyde in the cytosol. Taurine dioxygenase (EC 1.14.11.17), no gene assigned.
- H2O + Trehalose -> 2 D-Glucose in the periplasm. Alpha,alpha-trehalase (periplasm) (EC 3.2.1.28), no gene assigned.
- H2O + UDP-N-acetyl-D-galactosamine -> UMP + N-Acetyl-D-galactosamine 1-phosphate + 2 H+ in the periplasm. UDP-N-acetyl-D-galactosamine pyrophosphohydrolase (periplasm) (EC 3.6.1.45), no gene assigned.
- H2O + N-Acetyl-D-galactosamine 1-phosphate -> Phosphate + N-Acetyl-D-galactosamine in the periplasm. N-acetyl-D-galactosamine 1-phosphatase (periplasm) (EC 3.1.3.10), no gene assigned.
- H2O + UDP-N-acetyl-D-glucosamine -> UMP + N-Acetyl-D-glucosamine 1-phosphate + 2 H+ in the periplasm. UDP-N-acetyl-D-glucosamine pyrophosphohydrolase (periplasm) (EC 3.6.1.45), no gene assigned.
- H2O + N-Acetyl-D-glucosamine 1-phosphate -> Phosphate + N-Acetyl-D-glucosamine in the periplasm. N-acetyl-D-glucosamine 1-phosphatase (periplasm) (EC 3.1.3.10), no gene assigned.
- H2O + UDPgalactose -> UMP + 2 H+ + Alpha-D-Galactose 1-phosphate in the periplasm. UDPgalactose pyrophosphohydrolase (EC 3.6.1.45), no gene assigned.
- Alpha-D-Galactose 1-phosphate + H2O -> Phosphate + D-Galactose in the periplasm. D-galactose 1-phosphatase (EC 3.1.3.94), no gene assigned.
- H2O + UDPglucose -> UMP + D-Glucose 1-phosphate + 2 H+ in the periplasm. UDPglucose pyrophosphohydrolase (EC 3.6.1.45, 3.6.1.8, 3.6.1.9), no gene assigned.
- H2O + UDP-D-glucuronate -> D-Glucuronate 1-phosphate + UMP + 2 H+ in the periplasm. UDP-D-glucuronate pyrophosphohydrolase (periplasm), no gene assigned.
- H2O + D-Glucuronate 1-phosphate -> Phosphate + D-Glucuronate in the periplasm. Glucuronate 1-phosphate phosphatase (periplasm), no gene assigned.
- H2O + Uridine -> Uracil + D-Ribose in the cytosol. Uridine hydrolase (EC 3.2.2.3), no gene assigned.
- D-Xylose <-> D-Xylulose in the cytosol. Xylose isomerase (EC 5.3.1.5), no gene assigned.
- D-Xylulose + ATP -> D-Xylulose 5-phosphate + H+ + ADP in the cytosol. Xylulokinase (EC 2.7.1.17), no gene assigned.
- H2O + NADP+ + Gamma-glutamyl-gamma-butyraldehyde <-> NADPH + Gamma-glutamyl-gamma aminobutyric acid + 2 H+ in the cytosol. Gamma-glutamyl-gamma aminobutyric acid dehydrogenase (EC 1.2.1.-), no gene assigned.
- H2O + Gamma-glutamyl-gamma aminobutyric acid -> L-Glutamate + 4-Aminobutanoate in the cytosol. Gamma-glutamyl-gamma-aminobutyric acid hydrolase (EC 3.5.1.94), no gene assigned.
- ATP + L-Glutamate + Putrescine -> Gamma-glutamyl-putrescine + H+ + ADP + Phosphate in the cytosol. Gamma glutamyl putrescine synthase (EC 6.3.1.11), no gene assigned.
- O2 + H2O + Gamma-glutamyl-putrescine -> Hydrogen peroxide + Ammonium + Gamma-glutamyl-gamma-butyraldehyde in the cytosol. Gamma glutamyl putrescine oxidase, no gene assigned.